Glutamate metabolism in Staphylococcus aureus subsp aureus CIG1605
Subsystem of AGORA2 Staphylococcus aureus subsp aureus CIG1605, a genome-scale metabolic model of Staphylococcus aureus subsp aureus CIG1605, version 2.01. It holds 7 reactions and 8 genes.

1. 1-pyrroline-5-carboxylate dehydrogenase (P5CD), EC 1.5.1.12
   1-Pyrroline-5-carboxylate + 2 H2O + NAD+ → L-glutamate + H+ + NADH  (cytosol)
   Genes: DH35_RS06380
   MetaNetX MNXR69619

2. Glutamine Synthetase (GLNS), EC 6.3.1.2
   ATP + L-glutamate + Ammonium → ADP + L-glutamine + H+ + phosphate  (cytosol)
   Genes: 931438.3.1995_18.peg
   Rhea 16172; KEGG R00253; MetaNetX MNXR100024

3. L-Glutamate:NADP+ oxidoreductase (transaminating) (GLUOX), EC 1.4.1.13
   2 L-glutamate + NADP+ ⇌ 2-Oxoglutarate + L-glutamine + H+ + NADPH  (cytosol)
   Genes: DH35_RS09300 and DH35_RS09295
   MetaNetX MNXR31609

4. D-alanine transaminase (ALATA_D), EC 2.6.1.21
   2-Oxoglutarate + D-alanine ⇌ D-Glutamate + Pyruvate  (cytosol)
   Genes: DH35_RS16755
   MetaNetX MNXR629

5. glutamate racemase (GLUR), EC 5.1.1.3
   D-Glutamate ⇌ L-glutamate  (cytosol)
   Genes: 931438.3.1836.peg
   MetaNetX MNXR31606

6. glutamate synthase (NADH2) (GLUSx), EC 1.4.1.13
   2-Oxoglutarate + L-glutamine + H+ + NADH → 2 L-glutamate + NAD+  (cytosol)
   Genes: 931438.3.1005_1.peg or 931438.3.1006_2.peg
   MetaNetX MNXR31608

7. 1-pyrroline-5-carboxylate dehydrogenase (PUTA3), EC 1.5.1.12
   L-Glutamate 5-semialdehyde + H2O + NAD+ → L-glutamate + 2 H+ + NADH  (cytosol)
   Genes: DH35_RS06380
   MetaNetX MNXR32297